Caprolactam degradation in Stackebrandtia nassauensis (strain DSM 44728 / NRRL B-16338 / NBRC 102104 / LLR-40K-21)
Subsystem of Path2Models BMID000000141084, a genome-scale metabolic model of Stackebrandtia nassauensis (strain DSM 44728 / NRRL B-16338 / NBRC 102104 / LLR-40K-21). It holds 4 reactions and 11 genes.
The model assigns no subsystems; reactions are grouped by the KEGG pathway of their KEGG reaction, so a group may be only a fragment of its pathway. Arrows are two-way because the pipeline did not curate directions.

- H2O + 2,3-didehydroadipoyl-CoA <-> 3-hydroxyadipyl-CoA in the intracellular. (3S)-3-hydroxyacyl-CoA hydro-lyase (EC 4.2.1.17), encoded by Snas_1504 or Snas_3890.
- H(+) + NADH(2-) + 3-oxoadipyl-CoA(5-) <-> 3-hydroxyadipyl-CoA + NAD(+) in the intracellular. (S)-3-hydroxyacyl-CoA:NAD+ oxidoreductase (EC 1.1.1.157, 1.1.1.35), encoded by Snas_1602 or Snas_1842 or Snas_5907 or Snas_3890 or MetaCyc_GHHC_2400_MONOMER or MetaCyc_GHHC_3917_MONOMER or MetaCyc_GHHC_1618_MONOMER or MetaCyc_GHHC_5952_MONOMER.
- H2O + NADP(+) + 6-oxohexanoate <-> 2 H(+) + adipate(2-) + NADPH in the intracellular. 6-oxohexanoate:NADP oxidoreductase (EC 1.2.1.4, 1.2.1.63), encoded by Snas_4113.
- H2O + hexano-6-lactone <-> H(+) + 6-hydroxyhexanoate in the intracellular. epsilon-Caprolactone lactonohydrolase (EC 3.1.1.-, 3.1.1.17), encoded by Snas_4631.

Genes: Snas_1504, Snas_3890, Snas_1602, Snas_1842, Snas_5907, MetaCyc_GHHC_2400_MONOMER, MetaCyc_GHHC_3917_MONOMER, MetaCyc_GHHC_1618_MONOMER, MetaCyc_GHHC_5952_MONOMER, Snas_4113, Snas_4631